Cysteine and methionine metabolism in an organism or community that the file does not name
Subsystem of target_model_Cluster23_nrps (kaist-sbml/gem), a genome-scale metabolic model of an organism or community that the file does not name. It holds 9 reactions and 7 genes.

- 5-Methylthio-5-deoxy-D-ribose 1-phosphate + H+ + ADP <=> 5-Methylthio-D-ribose + ATP in the cytoplasm. ATP:S5-methyl-5-thio-D-ribose 1-phosphotransferase, encoded by SAP1_RS34320.
- H+ + 3-(Methylthio)propanoate + Formate + carbon monoxide(1+) <=> O2 + 1,2-Dihydroxy-5-(methylthio)pent-1-en-3-one in the cytoplasm. 1,2-dihydroxy-5-(methylthio)pent-1-en-3-one:oxygen oxidoreductase (formate- and CO-forming), encoded by SAP1_RS34315.
- 4-methylthio-2-oxobutanoate + H+ + Formate <=> 1,2-Dihydroxy-5-(methylthio)pent-1-en-3-one + O2 in the cytoplasm. 1,2-dihydroxy-5-(methylthio)pent-1-en-3-one:oxygen oxidoreductase (formate-forming), encoded by SAP1_RS34315.
- Phosphate + 1,2-Dihydroxy-5-(methylthio)pent-1-en-3-one <=> 2-Hydroxy-3-keto-5-methylthiopentenyl-1-phosphate + H2O in the cytoplasm. 2-hydroxy-5-(methylthio)-3-oxopent-1-enyl phosphate phosphohydrolase, encoded by SAP1_RS34310.
- 5-(methylsulfanyl)-2,3-dioxopentyl phosphate(2-) <=> 2-Hydroxy-3-keto-5-methylthiopentenyl-1-phosphate in the cytoplasm. 2,3-diketo-5-methylthiopentyl-1-phosphate keto---enol-isomerase, encoded by SAP1_RS34310.
- 5-(methylsulfanyl)-2,3-dioxopentyl phosphate(2-) + H2O <=> 1,2-Dihydroxy-5-(methylthio)pent-1-en-3-one + Phosphate in the cytoplasm. 5-(methylthio)-2,3-dioxopentyl-phosphate phosphohydrolase (isomerizing), encoded by SAP1_RS34310.
- S-Adenosyl-L-homocysteine + H+ + a DNA 5-methylcytosine <=> S-Adenosyl-L-methionine + DNA in the cytoplasm. S-adenosyl-L-methionine:DNA (cytosine-5-)-methyltransferase, encoded by SAP1_RS28650.
- 3-sulfino-L-alanine + H+ <=> L-Cysteine + O2 in the cytoplasm. L-Cysteine:oxygen oxidoreductase, encoded by SAP1_RS13015 or SAP1_RS26070.
- 5-(methylsulfanyl)-2,3-dioxopentyl phosphate(2-) + H2O <=> 5-Methylthio-5-deoxy-D-ribulose 1-phosphate in the cytoplasm. S-methyl-5-thio-D-ribulose-1-phosphate hydro-lyase, encoded by SAP1_RS34305.

Genes: SAP1_RS34320, SAP1_RS34315, SAP1_RS28650, SAP1_RS34310, SAP1_RS13015, SAP1_RS26070, SAP1_RS34305